One subsystem of Path2Models BMID000000140915, a genome-scale metabolic model of Bacillus coagulans (strain 2-6): 15 reactions and 17 genes.
The model assigns no subsystems; reactions are grouped by the KEGG pathway of their KEGG reaction, so a group may be only a fragment of its pathway. Arrows are two-way because the pipeline did not curate directions.

- 2-oxoglutarate + L-phenylalanine <=> keto-phenylpyruvate + L-glutamate in the intracellular. L-Phenylalanine:2-oxoglutarate aminotransferase (EC 2.6.1.1, 2.6.1.24, 2.6.1.42, 2.6.1.5, 2.6.1.57, 2.6.1.58, 2.6.1.60, 2.6.1.7, 2.6.1.9), encoded by BCO26_1551 or BCO26_0599 or BCO26_1525.
- 2-oxoglutarate + D-phenylalanine zwitterion <=> keto-phenylpyruvate + D-glutamate in the intracellular. D-Phenylalanine:2-oxoglutarate aminotransferase (EC 2.6.1.21), encoded by BCO26_2051.
- H2O + D-phenylalanine zwitterion + an oxidized electron acceptor <=> NH4(+) + keto-phenylpyruvate + AH2 in the intracellular. D-phenylalanine:acceptor oxidoreductase (deaminating) (EC 1.4.99.1), encoded by BCO26_2623.
- H(+) + H2O + 2-phenylacetamide <=> H(+) + NH4(+) + phenylacetate in the intracellular. 2-phenylacetamide amidohydrolase (EC 3.5.1.4), encoded by BCO26_0549 or BCO26_0888 or BCO26_0952.
- H2O + NAD(+) + L-phenylalanine <=> H(+) + NADH(2-) + NH4(+) + keto-phenylpyruvate in the intracellular. L-phenylalanine:NAD+ oxidoreductase (deaminating) (EC 1.4.1.20, 1.4.1.9), encoded by BCO26_0599 or BCO26_1525 or BCO26_1551.
- H(+) + NADH(2-) + 3-oxoadipyl-CoA(5-) <=> 3-hydroxyadipyl-CoA + NAD(+) in the intracellular. (S)-3-hydroxyacyl-CoA:NAD+ oxidoreductase (EC 1.1.1.157, 1.1.1.35), encoded by BCO26_0595 or MetaCyc_GHC1_612_MONOMER or MetaCyc_GHC1_2249_MONOMER.
- H(+) + NADH(2-) + acetyl-CoA(4-) <=> CoA + acetaldehyde + NAD(+) in the intracellular. acetaldehyde:NAD+ oxidoreductase (CoA-acetylating) (EC 1.2.1.10), encoded by BCO26_0567 or MetaCyc_GHC1_804_MONOMER or MetaCyc_GHC1_1298_MONOMER or MetaCyc_GHC1_2187_MONOMER.
- H2O + dioxygen + L-phenylalanine <=> NH4(+) + keto-phenylpyruvate + hydrogen peroxide in the intracellular. L-Phenylalanine:oxygen oxidoreductase (deaminating) (EC 1.4.3.2), encoded by BCO26_0599 or BCO26_1525 or BCO26_1551.
- pyruvate + L-phenylalanine <=> keto-phenylpyruvate + L-alanine zwitterion in the intracellular. L-phenylalanine:pyruvate aminotransferase (EC 2.6.1.58), encoded by BCO26_0599 or BCO26_1525 or BCO26_1551.
- diphosphate(3-) + AMP + phenylacetyl-CoA(4-) <=> CoA + ATP + phenylacetate in the intracellular. Phenylacetate:CoA ligase (EC 6.2.1.-, 6.2.1.30), no gene assigned.
- CoA + 3-oxoadipyl-CoA(5-) <=> acetyl-CoA(4-) + succinyl-CoA(5-) in the intracellular. Succinyl-CoA:acetyl-CoA C-acyltransferase (EC 2.3.1.-, 2.3.1.16, 2.3.1.174), encoded by BCO26_2200.
- H2O + oxepin-CoA <=> 3-oxo-5,6-dehydrosuberyl-CoA semialdehyde in the intracellular. 2-oxepin-2(3H)-ylideneacetyl-CoA hydrolyase (EC 3.7.1.16), no gene assigned.
- H2O + 3-oxo-5,6-dehydrosuberyl-CoA semialdehyde + NADP(+) <=> 2 H(+) + 3-oxo-5,6-dehydrosuberyl-CoA + NADPH in the intracellular. 3-oxo-5,6-dehydrosuberyl-CoA semialdehyde:NADP+ oxidoreductase (EC 1.17.1.7), no gene assigned.
- oxepin-CoA <=> 2-(1,2-epoxy-1,2-dihydrophenyl)acetyl-CoA in the intracellular. 2-(1,2-epoxy-1,2-dihydrophenyl)acetyl-CoA isomerase (EC 5.3.3.18), encoded by MetaCyc_GHC1_1944_MONOMER.
- H2O + 2-(1,2-epoxy-1,2-dihydrophenyl)acetyl-CoA + NADP(+) <=> H(+) + dioxygen + phenylacetyl-CoA(4-) + NADPH in the intracellular. phenylacetyl-CoA:oxygen oxidoreductase (1,2-epoxidizing) (EC 1.14.13.149), no gene assigned.

Subsystem: Phenylalanine metabolism